Folate Metabolism in an organism or community that the file does not name
Subsystem of NT5009 (franciscozorrilla/melanie_screen_GEMs), a genome-scale metabolic model of an organism or community that the file does not name. It holds 10 reactions and 6 genes.
The model file names no subsystems; reactions are grouped by the subsystem or pathway that their identifiers have in BiGG, VMH, KEGG or MetaCyc, so a group may be only a fragment of its pathway.

- ATP + Formate + 5,6,7,8-Tetrahydrofolate => 10-Formyltetrahydrofolate + ADP + Phosphate in the cytosol. Formate-tetrahydrofolate ligase (EC 6.3.4.3), encoded by CP001107_1_1730 or CP001107_1_1731.
- H2O + 5,10-Methenyltetrahydrofolate <=> 10-Formyltetrahydrofolate + H+ in the cytosol. Methenyltetrahydrofolate cyclohydrolase (EC 3.5.4.9), encoded by CP001107_1_1730 or CP001107_1_1731.
- Glycolaldehyde + H2O + NAD+ => Glycolate + 2 H+ + NADH in the cytosol. Glycolaldehyde dehydrogenase (EC 1.2.1.21), no gene assigned.
- 5,10-Methylenetetrahydrofolate + NADP+ <=> 5,10-Methenyltetrahydrofolate + NADPH in the cytosol. Methylenetetrahydrofolate dehydrogenase (NADP) (EC 1.5.1.5), encoded by CP001107_1_1730.
- H2O + 5,10-Methenyltetrahydrofolate => 5-Formyltetrahydrofolate + H+ in the cytosol. Tetrahydrofolate aminomethyltransferase (EC 2.1.2.10), encoded by CP001107_1_972.
- 5-Formyltetrahydrofolate + ATP => ADP + 5,10-Methenyltetrahydrofolate + Phosphate in the cytosol. 5 formethyltetrahydrofolate cyclo ligase (EC 6.3.3.2), encoded by CP001107_1_1435.
- 2 H+ + 5,10-Methylenetetrahydrofolate + NADH => 5-Methyltetrahydrofolate + NAD+ in the cytosol. 5,10-methylenetetrahydrofolate reductase (NADH) (EC 1.5.1.20), encoded by CP001107_1_1951.
- 2 H+ + 5,10-Methylenetetrahydrofolate + NADPH => 5-Methyltetrahydrofolate + NADP+ in the cytosol. 5 10 methylenetetrahydrofolatereductase  NADPH (EC 1.5.1.20), encoded by CP001107_1_1951.
- 7,8-Dihydrofolate + NADP+ <=> NADPH + Folate in the cytosol. Dihydrofolate reductase, encoded by CP001107_1_1083.
- NADPH + Folate => 7,8-Dihydrofolate + NADP+ in the cytosol. Folate reductase (EC 1.5.1.3), encoded by CP001107_1_1083.